Organism: Homo sapiens
Category: Metabolite Pathway / Metabolic

## Description
A triglyceride (TG, triacylglycerol, TAG, or triacylglyceride) is an ester derived from glycerol and three fatty acids. Triglycerides are the main constituents of body fat in humans and other animals, as well as vegetable fat. They are also present in the blood to enable the bidirectional transference of adipose fat and blood glucose from the liver, and are a major component of human skin oils. (Wikipedia) De novo biosynthesis of triglycerides is also known as the phosphatidic acid pathway, and it is mainly associated with the liver and adipose tissue. All membrane-localized enzymes are coloured dark green in the image. First, dihydroxyacetone phosphate (or glycerone phosphate) from glycolysis is used by the cytosolic enzyme glycerol-3-phosphate dehydrogenase [NAD(+)] to synthesize sn-glycerol 3-phosphate. Second, the mitochondrial outer membrane enzyme glycerol-3-phosphate acyltransferase esterifies an acyl-group to the sn-1 position of sn-glycerol 3-phosphate to form 1-acyl-sn-glycerol 3-phosphate (lysophosphatidic acid or LPA). The next three steps are localized to the endoplasmic reticulum membrane. The enzyme 1-acyl-sn-glycerol-3-phosphate acyltransferase converts LPA into phosphatidic acid (1,2-diacyl-sn-glycerol 3-phosphate) by esterifying an acyl-group to the sn-2 position of the glycerol backbone. Next, magnesium-dependent phosphatidate phosphatase catalyzes the conversion of phosphatidic acid into diacylglycerol. Last, the enzyme diacylglycerol O-acyltransferase synthesizes triacylglycerol from diacylglycerol and a fatty acyl-CoA.

## Proteins
Glycerol-3-phosphate acyltransferase 1, mitochondrial (GPAM, Q9HCL2); Glycerol-3-phosphate dehydrogenase [NAD(+)], cytoplasmic (GPD1, P21695); 1-acyl-sn-glycerol-3-phosphate acyltransferase alpha (AGPAT1, Q99943); Diacylglycerol O-acyltransferase 1 (DGAT1, O75907); Phosphatidate phosphatase LPIN1 (LPIN1, Q14693)

## Metabolites
Adrenoyl-CoA; Coenzyme A; DG(20:3(8Z,11Z,14Z)/22:4(7Z,10Z,13Z,16Z)/0:0); Dihomo-gamma-Linolenoyl-CoA; Dihydroxyacetone phosphate; Glycerol 3-phosphate; Hydrogen Ion; LPA(20:3(8Z,11Z,14Z)/0:0); NAD; NADH; PA(20:3(8Z,11Z,14Z)/22:4(7Z,10Z,13Z,16Z)); Phosphate; TG(20:3(8Z,11Z,14Z)/22:4(7Z,10Z,13Z,16Z)/18:3(9Z,12Z,15Z)); Water; alpha-Linolenoyl-CoA

## Reactions
1. NADH + Dihydroxyacetone phosphate + Hydrogen Ion => NAD + Glycerol 3-phosphate; catalyst: Glycerol-3-phosphate dehydrogenase [NAD(+)], cytoplasmic (GPD1)
2. Dihomo-gamma-Linolenoyl-CoA + Glycerol 3-phosphate => Coenzyme A + LPA(20:3(8Z,11Z,14Z)/0:0); catalyst: Glycerol-3-phosphate acyltransferase 1, mitochondrial (GPAM)
3. LPA(20:3(8Z,11Z,14Z)/0:0) + Adrenoyl-CoA => Coenzyme A + PA(20:3(8Z,11Z,14Z)/22:4(7Z,10Z,13Z,16Z)); catalyst: 1-acyl-sn-glycerol-3-phosphate acyltransferase alpha (AGPAT1)
4. Water + PA(20:3(8Z,11Z,14Z)/22:4(7Z,10Z,13Z,16Z)) => DG(20:3(8Z,11Z,14Z)/22:4(7Z,10Z,13Z,16Z)/0:0) + Phosphate; catalyst: Phosphatidate phosphatase LPIN1 (LPIN1)
5. alpha-Linolenoyl-CoA + DG(20:3(8Z,11Z,14Z)/22:4(7Z,10Z,13Z,16Z)/0:0) => Coenzyme A + TG(20:3(8Z,11Z,14Z)/22:4(7Z,10Z,13Z,16Z)/18:3(9Z,12Z,15Z)); catalyst: Diacylglycerol O-acyltransferase 1 (DGAT1)

## Linked pathways
Glycolysis via Dihydroxyacetone phosphate

## References
PMID 18238778, PMID 21873652, PMID 16214399, PMID 8944226, PMID 24549054, PMID 7772607, PMID 14702039, PMID 17974005

Pathway: De Novo Triacylglycerol Biosynthesis TG(20:3(8Z,11Z,14Z)/22:4(7Z,10Z,13Z,16Z)/18:3(9Z,12Z,15Z)) (SMP0035197, PW036099)